One subsystem of Generated by homology with MetaCyc database (JunGeng/Microbiota-D3), a genome-scale metabolic model of Akkermansia muciniphila: 3 reactions and 3 genes.

1. alanine aminotransferase;alanine:2-oxoglutarate aminotransferase;alanine transaminase;glutamatemdashpyruvate aminotransferase;L-alanine:2-oxoglutarate aminotransferase, EC 2.6.1.2
   2-oxoglutarate + L-alanine <=> L-glutamate + pyruvate  (system)
   Genes: WP_012420624.1

2. aspartate aminotransferase;aspartate transaminase, EC 2.6.1.1
   2-oxoglutarate + L-aspartate <=> L-glutamate + oxaloacetate  (system)
   Genes: WP_012419755.1

3. malate dehydrogenase;malate dehydrogenase (NAD-linked);malate dehydrogenase (NAD), EC 1.1.1.37
   (S)-malate + NAD+ <=> NADH + oxaloacetate + H+  (system)
   Genes: GOZ73_RS07615 [WP_012420473.1]

Subsystem: C4 photosynthetic carbon assimilation cycle, NAD-ME type